One subsystem of Generated by homology with MetaCyc database (JunGeng/Microbiota-D3), a genome-scale metabolic model of Edwardsiella tarda: 11 reactions and 14 genes.

1. fructose-1,6-bisphosphatase;fructose 1,6-bisphosphatase;fructose-1,6-biphosphate phosphatase, EC 3.1.3.11
   beta-D-fructose 1,6-bisphosphate + H2O → beta-D-fructofuranose 6-phosphate + phosphate  (system)
   Genes: fbp or WP_005281979.1 or K8O98_RS14005 or glpX

2. phosphohexose isomerase;phosphoglucose isomerase;glucose-6-phosphate isomerase;Glucose-6-phosphate isomerase;glucose 6-phosphate isomerase, EC 5.3.1.9
   D-glucose-6-phosphate ⇌ beta-D-fructofuranose 6-phosphate  (system)
   Genes: pgi

3. fructose-bisphosphate aldolase;fructose-1,6-bisphosphate aldolase;D-fructose-1,6-bisphosphate D-glyceraldehyde-3-phosphate-lyase (glycerone-phosphate-forming);fructose bisphosphate aldolase;D-fructose 1,6-bisphosphate aldolase, EC 4.1.2.13
   beta-D-fructose 1,6-bisphosphate ⇌ glycerone phosphate + D-glyceraldehyde 3-phosphate  (system)
   Genes: fbaA

4. triose phosphate isomerase;D-glyceraldehyde-3-phosphate aldose-ketose-isomerase;triosephosphate isomerase;triose-phosphate isomerase, EC 5.3.1.1
   D-glyceraldehyde 3-phosphate ⇌ glycerone phosphate  (system)
   Genes: tpiA

5. glyceraldehyde-3-phosphate dehydrogenase;NAD-dependent glyceraldehyde-3-phosphate dehydrogenase;NAD+-dependent glyceraldehyde-3-phosphate dehydrogenase;glyceraldehyde 3-phosphate dehydrogenase, EC 1.2.1.12
   D-glyceraldehyde 3-phosphate + NAD+ + phosphate ⇌ 3-phospho-D-glyceroyl-phosphate + NADH + H+  (system)
   Genes: gapA

6. phosphoglycerate kinase;3-phosphoglycerate kinase, EC 2.7.2.3
   ATP + 3-phospho-D-glycerate ⇌ ADP + 3-phospho-D-glyceroyl-phosphate  (system)
   Genes: pgk

7. 2,3-bisphosphoglycerate-independent phosphoglycerate mutase;2,3-bisphosphoglycerate-dependent phosphoglycerate mutase;cofactor-independent phosphoglycerate mutase, EC 5.4.2.12
   2-phospho-D-glycerate ⇌ 3-phospho-D-glycerate  (system)
   Genes: WP_005291008.1

8. enolase;phosphoglycerate enolase;phosphopyruvate hydratase, EC 4.2.1.11
   2-phospho-D-glycerate ⇌ phosphoenolpyruvate + H2O  (system)
   Genes: eno

9. malic enzyme (NAD);malate dehydrogenase;malate dehydrogenase, NAD-requiring;NAD+-dependent malate dehydrogenase, EC 1.1.1.38
   (S)-malate + NAD+ → CO2 + NADH + pyruvate  (system)
   Genes: K8O98_RS07535

10. malate dehydrogenase;malate dehydrogenase (NAD-linked);malate dehydrogenase (NAD), EC 1.1.1.37
   (S)-malate + NAD+ ⇌ NADH + oxaloacetate + H+  (system)
   Genes: mdh

11. phosphoenolpyruvate carboxykinase (ATP), EC 4.1.1.49
   ATP + oxaloacetate → ADP + CO2 + phosphoenolpyruvate  (system)
   Genes: pckA

Subsystem: gluconeogenesis I